Galactose metabolism - Halomonas sp. 1513
KEGG pathway halo00052
Organism: Halomonas sp. 1513 (Prokaryotes > Bacteria > other Gammaproteobacteria > Halomonas)
Projected from a reference pathway through KEGG orthologs, so not all of it need apply to this organism.
Class: Metabolism > Carbohydrate metabolism

Galactonate degradation, De Ley-Doudoroff pathway, galactonate => glycerate-3P (module M00552, complete in this genome):
1) D-Galactonate => 2-Dehydro-3-deoxy-D-galactonate. D-Galactonate <=> 2-Dehydro-3-deoxy-D-galactonate + H2O (R03033, EC 4.2.1.6). Catalysed by galactonate dehydratase: BWR19_03585.
2) 2-Dehydro-3-deoxy-D-galactonate => 2-Dehydro-3-deoxy-6-phospho-D-galactonate. ATP + 2-Dehydro-3-deoxy-D-galactonate <=> ADP + 2-Dehydro-3-deoxy-6-phospho-D-galactonate (R03387, EC 2.7.1.58). Catalysed by 2-dehydro-3-deoxygalactonokinase: BWR19_03590.
3) 2-Dehydro-3-deoxy-6-phospho-D-galactonate => D-Glyceraldehyde 3-phosphate. 2-Dehydro-3-deoxy-6-phospho-D-galactonate <=> Pyruvate + D-Glyceraldehyde 3-phosphate (R01064, EC 4.1.2.21). Catalysed by 2-dehydro-3-deoxyphosphogalactonate aldolase: BWR19_03595.
4) D-Glyceraldehyde 3-phosphate => 3-Phospho-D-glyceroyl phosphate. D-Glyceraldehyde 3-phosphate + Orthophosphate + NAD+ <=> 3-Phospho-D-glyceroyl phosphate + NADH + H+ (R01061, EC 1.2.1.12). Catalysed by glyceraldehyde 3-phosphate dehydrogenase (phosphorylating): BWR19_05285, BWR19_07905.
5) 3-Phospho-D-glyceroyl phosphate => 3-Phospho-D-glycerate. ATP + 3-Phospho-D-glycerate <=> ADP + 3-Phospho-D-glyceroyl phosphate (R01512, EC 2.7.2.3). Catalysed by phosphoglycerate kinase: BWR19_17905.

Galactose degradation, Leloir pathway, galactose => alpha-D-glucose-1P (module M00632, partly present):
1) D-Galactose <=> alpha-D-Galactose (R10619, EC 5.1.3.3). Catalysed by aldose 1-epimerase: BWR19_04505.
2) alpha-D-Galactose => alpha-D-Galactose 1-phosphate. Reaction R01092. No gene is listed for this step.
3) alpha-D-Galactose 1-phosphate + UDP-glucose <=> UDP-alpha-D-galactose + D-Glucose 1-phosphate. Reaction R00955. No gene is listed for this step.
4) UDP-alpha-D-galactose <=> UDP-glucose. UDP-glucose <=> UDP-alpha-D-galactose (R00291, EC 5.1.3.2). Catalysed by UDP-glucose 4-epimerase: BWR19_07275.

Further reactions:
Galactitol => D-Tagatose. Galactitol + NAD+ <=> D-Tagatose + NADH + H+ (R02928, EC 1.1.1.16). Catalysed by galactitol 2-dehydrogenase / sorbitol dehydrogenase: BWR19_05125.
D-Tagatose 6-phosphate <=> D-Tagatose 1,6-bisphosphate. D-Tagatose 6-phosphate + ATP <=> D-Tagatose 1,6-bisphosphate + ADP (R03236, EC 2.7.1.11). Catalysed by ATP-dependent phosphofructokinase / diphosphate-dependent phosphofructokinase: BWR19_07635.
D-Tagatose 1,6-bisphosphate <=> Glycerone phosphate + D-Glyceraldehyde 3-phosphate (R01069, EC 4.1.2.40). Catalysed by D-tagatose-1,6-bisphosphate aldolase subunit GatZ/KbaZ: BWR19_05135.
alpha-D-Glucose <=> alpha-D-Glucose 6-phosphate. ATP + alpha-D-Glucose <=> ADP + alpha-D-Glucose 6-phosphate (R01786, EC 2.7.1.2). Catalysed by glucokinase: BWR19_05275.
Sucrose => D-Glucose + D-Fructose. Sucrose + H2O <=> D-Fructose + D-Glucose (R00801, EC 3.2.1.20). Catalysed by alpha-glucosidase: BWR19_14535, BWR19_15665.
D-Glucose 1-phosphate <=> UDP-glucose. UTP + D-Glucose 1-phosphate <=> Diphosphate + UDP-glucose (R00289, EC 2.7.7.9). Catalysed by UTP--glucose-1-phosphate uridylyltransferase: BWR19_09200.
D-Glucose 1-phosphate <=> alpha-D-Glucose 6-phosphate (R00959, EC 5.4.2.2). Catalysed by phosphomannomutase / phosphoglucomutase: BWR19_02090.

Modules complete in this genome:
Galactonate degradation, De Ley-Doudoroff pathway, galactonate => glycerate-3P (M00552)
